Parageobacillus thermoglucosidasius NCIMB 11955 genome-scale model (HaijiaoShi/BIM): 00480 - Glutathione metabolism
Organism: Parageobacillus thermoglucosidasius
13 reactions and 17 genes.

1. Isocitrate:NADP+ oxidoreductase (decarboxylating) (ICDHyr), EC 1.1.1.42
   Isocitrate + NADP+ ⇌ CO2 + 2-Oxoglutarate + NADPH  (cytosol)
   Genes: G_RTMO02228

2. glutathione:hydrogen-peroxide oxidoreductase (GTHPi), EC 1.11.1.9
   H2O2 + 2 Reduced glutathione → 2 Water + Glutathione  (cytosol)
   Genes: G_RTMO02128 or G_RTMO02050

3. glutathione gamma-glutamylaminopeptidase (GGTAe2), EC 3.4.19.13
   Water + Reduced glutathione → L-Glutamate + Cys-Gly  (cytosol)
   Genes: G_RTMO00224

4. L-cysteinylglycine dipeptidase (AMPTASECG), EC 3.4.11.2, 3.4.13.18, 3.4.11.23, 3.4.11.1, 3.4.13.-
   Water + Cys-Gly → Glycine + L-Cysteine  (cytosol)
   Genes: G_RTMO03119 or G_RTMO05033

5. D-glucose-6-phosphate:NADP+ 1-oxidoreductase (G6PDH2r), EC 1.1.1.49, 1.1.1.363
   NADPH + D-Glucono-1,5-lactone 6-phosphate + 2 H+ ⇌ NADP+ + Glucose 6-phosphate  (cytosol)
   Genes: G_RTMO01121 or G_RTMO02769

6. 6-phospho-D-gluconate:NADP+ 2-oxidoreductase (decarboxylating) (GND), EC 1.1.1.44, 1.1.1.351
   6-Phospho-D-gluconate + NADP+ → CO2 + D-Ribulose 5-phosphate + NADPH  (cytosol)
   Genes: G_RTMO01234

7. S-adenosylmethioninamine:putrescine 3-aminopropyltransferase (SPMS), EC 2.5.1.16
   Putrescine + S-Adenosylmethioninamine → 5'-Methylthioadenosine + Spermidine + H+  (cytosol)
   Genes: G_RTMO02500 or G_RTMO00998

8. S-adenosylmethioninamine:spermidine 3-aminopropyltransferase (ASAPT), EC 2.5.1.22
   Spermidine + S-Adenosylmethioninamine → 5'-Methylthioadenosine + Spermine + H+  (cytosol)
   Genes: G_RTMO02500 or G_RTMO00998

9. 2-Deoxyadenosine 5-diphosphate:oxidized-thioredoxin 2-oxidoreductase (RNDR1), EC 1.17.4.1
   thioredoxin + H+ + ADP → thioredoxin + Water + dADP  (cytosol)
   Genes: G_RTMO00039 or G_RTMO04034 or G_RTMO04031 or G_RTMO00041

10. 2-Deoxyguanosine 5-diphosphate:oxidized-thioredoxin 2-oxidoreductase (RNDR2), EC 1.17.4.1
   thioredoxin + GDP → thioredoxin + Water + dGDP  (cytosol)
   Genes: G_RTMO04034 or G_RTMO04031 or G_RTMO00041 or G_RTMO00039

11. 2-Deoxycytidine diphosphate:oxidized-thioredoxin 2-oxidoreductase (RNDR3), EC 1.17.4.1
   thioredoxin + CDP → thioredoxin + Water + dCDP  (cytosol)
   Genes: G_RTMO04031 or G_RTMO00041 or G_RTMO04034 or G_RTMO00039

12. Ribonucleoside-diphosphate reductase (UDP) (RNDR4), EC 1.17.4.1
   thioredoxin + UDP → thioredoxin + Water + dUDP  (cytosol)
   Genes: G_RTMO06045

13. BTHPer, EC 1.11.1.9
   H2O2 + 2 Bacillithiol → 2 Water + Bacillithiol Disulfide  (cytosol)
   Genes: G_RTMO06139